Naphthalene degradation in Vibrio anguillarum (strain ATCC 68554 / 775)
Subsystem of Path2Models BMID000000141941, a genome-scale metabolic model of Vibrio anguillarum (strain ATCC 68554 / 775). It holds 2 reactions and 2 genes.
The model assigns no subsystems; reactions are grouped by the KEGG pathway of their KEGG reaction, so a group may be only a fragment of its pathway. Arrows are two-way because the pipeline did not curate directions.

- H(+) + NADH(2-) + 1-naphthaldehyde <=> (1-naphthyl)methanol + NAD(+) in the intracellular. 1-hydroxymethylnaphthalene:NAD+ oxidoreductase (EC 1.1.1.1), encoded by VAA_01187 or VAA_03354. KEGG R06917.
- H(+) + NADH(2-) + 2-naphthaldehyde <=> (2-naphthyl)methanol + NAD(+) in the intracellular. (2-naphthyl)methanol:NAD+ oxidoreductase (EC 1.1.1.1, 1.1.1.90), encoded by VAA_01187 or VAA_03354. KEGG R06927.

Genes: VAA_01187, VAA_03354